Folate biosynthesis in an organism that the file does not name
Subsystem of ecKmarx_batch (ecModels, model), a genome-scale metabolic model of an organism that the file does not name. It holds 26 reactions and 7 genes.

reaction | equation | compartment | EC | gene rule | PMID
GTP 8,9-hydrolase | GTP + H2O -> formamidopyrimidine nucleoside triphosphate + H+ | cytoplasm | 3.5.4.16 | FOL2 [KLMA_10488] | -
formamidopyrimidine nucleoside triphosphate amidohydrolase | formamidopyrimidine nucleoside triphosphate + H2O -> 2,5-diaminopyrimidine nucleoside triphosphate + formate + H+ | cytoplasm | 3.5.4.16 | FOL2 [KLMA_10488] | -
2,5-Diaminopyrimidine nucleoside triphosphate mutase | 2,5-diaminopyrimidine nucleoside triphosphate -> 2,5-diamino-6-(5-triphosphoryl-3,4-trihydroxy-2-oxopentyl)-amino-4-oxopyrimidine | cytoplasm | 3.5.4.16 | FOL2 [KLMA_10488] | -
2-Amino-4-hydroxy-6-(erythro-1,2,3-trihydroxypropyl) dihydropteridine triphosphate hydrolase | 2,5-diamino-6-(5-triphosphoryl-3,4-trihydroxy-2-oxopentyl)-amino-4-oxopyrimidine -> 7,8-dihydroneopterin 3-triphosphate + H2O | cytoplasm | 3.5.4.16 | FOL2 [KLMA_10488] | -
2-Amino-4-hydroxy-6-(erythro-1,2,3-trihydroxypropyl) dihydropteridine triphosphate phosphohydrolase (alkaline optimum) (No1) | 7,8-dihydroneopterin 3-triphosphate + 3 H2O + 1.2346e-07 prot_W0TFS9 -> 7,8-dihydroneopterin + 2 H+ + 3 phosphate | cytoplasm | - | PHO8 [KLMA_70377] | -
2-amino-4-hydroxy-6-(D-erythro-1,2,3-trihydroxypropyl)-7,8-dihydropteridine glycolaldehyde-lyase | 7,8-dihydroneopterin -> 2-amino-6-(hydroxymethyl)-7,8-dihydropteridin-4-ol + glycolaldehyde | cytoplasm | 4.1.2.25 | FOL1 [KLMA_10126] | -
2-amino-4-hydroxy-6-hydroxymethyl-7,8-dihydropteridine:4-aminobenzoate 2-amino-4-hydroxydihydropteridine-6-methenyltransferase | 2-amino-6-(hydroxymethyl)-7,8-dihydropteridin-4-ol + 4-aminobenzoate -> 7,8-dihydropteroate + H2O | cytoplasm | 2.5.1.15 | FOL1 [KLMA_10126] | -
7,8-dihydropteroate:L-glutamate ligase (ADP-forming) (arm) | 7,8-dihydropteroate + ATP + L-glutamate -> pmet_r_0991 | cytoplasm | - | FOL3 [KLMA_30111] or MET7 [KLMA_20202] | -
7,8-dihydropteroate:L-glutamate ligase (ADP-forming) (No1) | 0.022878 prot_W0T9D6 + pmet_r_0991 -> ADP + dihydrofolic acid + H+ + phosphate | cytoplasm | - | FOL3 [KLMA_30111] | -
7,8-dihydropteroate:L-glutamate ligase (ADP-forming) (No2) | 0.00013889 prot_W0T5F5 + pmet_r_0991 -> ADP + dihydrofolic acid + H+ + phosphate | cytoplasm | - | MET7 [KLMA_20202] | -
ATP:2-amino-4-hydroxy-6-hydroxymethyl-7,8-dihydropteridine 6'-pyrophosphotransferase | 2-amino-6-(hydroxymethyl)-7,8-dihydropteridin-4-ol + ATP -> (2-amino-4-hydroxy-7,8-dihydropteridin-6-yl)methyl trihydrogen diphosphate + AMP + H+ | cytoplasm | 2.7.6.3 | FOL1 [KLMA_10126] | -
2-amino-4-hydroxy-6-hydroxymethyl-7,8-dihydropteridine-diphosphate:4-aminobenzoate 2-amino-4-hydroxydihydropteridine-6-methenyltransferase | (2-amino-4-hydroxy-7,8-dihydropteridin-6-yl)methyl trihydrogen diphosphate + 4-aminobenzoate -> 7,8-dihydropteroate + diphosphate | cytoplasm | 2.5.1.15 | FOL1 [KLMA_10126] | -
chorismate:L-glutamine aminotransferase | chorismate + L-glutamine -> 4-amino-4-deoxychorismate + H+ + L-glutamate | cytoplasm | 2.6.1.85 | ABZ1 [KLMA_70193] | -
4-amino-4-deoxychorismate pyruvate-lyase | 4-amino-4-deoxychorismate -> 4-aminobenzoate + pyruvate | cytoplasm | 4.1.3.38 | ABZ2 [KLMA_10481] | -
Tetrahydrofolate:L-glutamate gamma-ligase (ADP-forming) (arm) | ATP + L-glutamate + THF -> pmet_r_0989 | cytoplasm | - | FOL3 [KLMA_30111] or MET7 [KLMA_20202] | -
Tetrahydrofolate:L-glutamate gamma-ligase (ADP-forming) (No1) | pmet_r_0989 + 0.022878 prot_W0T9D6 -> 5,6,7,8-tetrahydrofolyl-L-glutamic acid + ADP + phosphate | cytoplasm | - | FOL3 [KLMA_30111] | -
Tetrahydrofolate:L-glutamate gamma-ligase (ADP-forming) (reversible) (arm) | 5,6,7,8-tetrahydrofolyl-L-glutamic acid + ADP + phosphate -> pmet_r_0989_REV | cytoplasm | - | FOL3 [KLMA_30111] or MET7 [KLMA_20202] | -
Tetrahydrofolate:L-glutamate gamma-ligase (ADP-forming) (reversible) (No1) | 0.022878 prot_W0T9D6 + pmet_r_0989_REV -> ATP + L-glutamate + THF | cytoplasm | - | FOL3 [KLMA_30111] | -
ATP[c]+L-glutamate[c]+THF[c]<=>ADP[c]+phosphate[c]+tetrahydrofolyl-[Glu](n)[c] (arm) | ATP + L-glutamate + THF -> pmet_r_1001 | cytoplasm | - | FOL3 [KLMA_30111] or MET7 [KLMA_20202] | -
ATP[c]+L-glutamate[c]+THF[c]<=>ADP[c]+phosphate[c]+tetrahydrofolyl-[Glu](n)[c] (No1) | 0.022878 prot_W0T9D6 + pmet_r_1001 -> ADP + phosphate + tetrahydrofolyl-[Glu](n) | cytoplasm | - | FOL3 [KLMA_30111] | -
ATP[c]+L-glutamate[c]+THF[c]<=>ADP[c]+phosphate[c]+tetrahydrofolyl-[Glu](n)[c] (reversible) (arm) | ADP + phosphate + tetrahydrofolyl-[Glu](n) -> pmet_r_1001_REV | cytoplasm | - | FOL3 [KLMA_30111] or MET7 [KLMA_20202] | -
ATP[c]+L-glutamate[c]+THF[c]<=>ADP[c]+phosphate[c]+tetrahydrofolyl-[Glu](n)[c] (reversible) (No1) | 0.022878 prot_W0T9D6 + pmet_r_1001_REV -> ATP + L-glutamate + THF | cytoplasm | - | FOL3 [KLMA_30111] | -
ATP[c]+L-glutamate[c]+THF[c]<=>ADP[c]+phosphate[c]+tetrahydrofolyl-[Glu](n)[c] (reversible) (No2) | 0.00013889 prot_W0T5F5 + pmet_r_1001_REV -> ATP + L-glutamate + THF | cytoplasm | - | MET7 [KLMA_20202] | -
ATP[c]+L-glutamate[c]+THF[c]<=>ADP[c]+phosphate[c]+tetrahydrofolyl-[Glu](n)[c] (No2) | 0.00013889 prot_W0T5F5 + pmet_r_1001 -> ADP + phosphate + tetrahydrofolyl-[Glu](n) | cytoplasm | - | MET7 [KLMA_20202] | -
Tetrahydrofolate:L-glutamate gamma-ligase (ADP-forming) (reversible) (No2) | 0.00013889 prot_W0T5F5 + pmet_r_0989_REV -> ATP + L-glutamate + THF | cytoplasm | - | MET7 [KLMA_20202] | -
Tetrahydrofolate:L-glutamate gamma-ligase (ADP-forming) (No2) | pmet_r_0989 + 0.00013889 prot_W0T5F5 -> 5,6,7,8-tetrahydrofolyl-L-glutamic acid + ADP + phosphate | cytoplasm | - | MET7 [KLMA_20202] | -

Genes: FOL2, ABZ1, FOL1, ABZ2, FOL3, MET7, PHO8